One subsystem of KBase model GCF_000144675.1, a genome-scale metabolic model of Corynebacterium pseudotuberculosis C231: 5 reactions and 4 genes.
The model file names no subsystems; reactions are grouped by the subsystem or pathway that their identifiers have in BiGG, VMH, KEGG or MetaCyc, so a group may be only a fragment of its pathway.

- ATP + H2CO3 + Holo-[carboxylase] <=> ADP + Phosphate + H+ + Carboxybiotin-carboxyl-carrier protein in the cytosol. biotin-carboxyl-carrier-protein:carbon-dioxide ligase (ADP-forming) (EC 6.3.4.14), encoded by CPC231_RS12840.
- ATP + CoA + hexadecenoate => PPi + AMP + Hexadecenoyl-CoA in the cytosol. fatty-acid--CoA ligase (hexadecenoate), peroxisomal, encoded by CPC231_RS11615 and CPC231_RS18035.
- ATP + CoA + Palmitate => PPi + AMP + H+ + Palmitoyl-CoA in the cytosol. Palmitate:CoA ligase (AMP-forming) (EC 6.2.1.3), encoded by CPC231_RS11615 and CPC231_RS18035.
- CoA + CO2 + Acetoacetyl-ACP => Acetyl-CoA + Malonyl-acyl-carrierprotein- in the cytosol. FabH (EC 2.3.1.180), no gene assigned.
- ATP + Acetyl-CoA + H2CO3 <=> ADP + Phosphate + H+ + Malonyl-CoA in the cytosol. Acetyl-CoA:carbon-dioxide ligase (ADP-forming) (EC 6.4.1.2), encoded by CPC231_RS14995.

Subsystem: Fatty acid biosynthesis